Folate biosynthesis in Limosilactobacillus fermentum IFO 3956
Subsystem of Lactobacillus fermentum IFO 3956 (Tjmoutinho/Lactobacillus), a genome-scale metabolic model of Limosilactobacillus fermentum IFO 3956. It holds 10 reactions and 7 genes.
The model file names no subsystems; reactions are grouped by the subsystem or pathway that their identifiers have in BiGG, VMH, KEGG or MetaCyc, so a group may be only a fragment of its pathway.

reaction | equation | compartment | EC | gene rule | PMID
2-amino-4-hydroxy-6-(D-erythro-1,2,3-trihydroxypropyl)-7,8-dihydropteridine glycolaldehyde-lyase | Dihydroneopterin ⇌ Glycolaldehyde + 6-hydroxymethyl dihydropterin | cytosol | 4.1.2.25 | 334390_._5_._peg_._1466 | -
ATP:2-amino-4-hydroxy-6-hydroxymethyl-7,8-dihydropteridine 6'-pyrophosphotransferase | ATP + 6-hydroxymethyl dihydropterin ⇌ AMP + H+ + 2-Amino-4-hydroxy-6-hydroxymethyl-7-8-dihydropteridinediphosphate | cytosol | 2.7.6.3 | 334390_._5_._peg_._1465 | -
2-amino-4-hydroxy-6-hydroxymethyl-7,8-dihydropteridine-diphosphate:4-aminobenzoate 2-amino-4-hydroxydihydropteridine-6-methenyltransferase | ABEE + 2-Amino-4-hydroxy-6-hydroxymethyl-7-8-dihydropteridinediphosphate → PPi + H+ + Dihydropteroate | cytosol | 2.5.1.15 | 334390_._5_._peg_._1461 or 334390_._5_._peg_._1223 | -
2-amino-4-hydroxy-6-hydroxymethyl-7,8-dihydropteridine:4-aminobenzoate 2-amino-4-hydroxydihydropteridine-6-methenyltransferase | ABEE + 6-hydroxymethyl dihydropterin ⇌ H2O + Dihydropteroate | cytosol | 2.5.1.15 | 334390_._5_._peg_._1461 or 334390_._5_._peg_._1223 | -
7,8-dihydropteroate:L-glutamate ligase (ADP-forming) | ATP + L-Glutamate + Dihydropteroate → ADP + Phosphate + H+ + Dihydrofolate | cytosol | 6.3.2.12, 6.3.2.17 | (334390_._5_._peg_._1463 or 334390_._5_._peg_._542) and (334390_._5_._peg_._1463 or 334390_._5_._peg_._542) | -
GTP 8,9-hydrolase | H2O + GTP → Formamidopyrimidine nucleoside triphosphate | cytosol | 3.5.4.16 | 334390_._5_._peg_._1464 | -
formamidopyrimidine nucleoside triphosphate amidohydrolase | H2O + Formamidopyrimidine nucleoside triphosphate ⇌ Formate + H+ + 2,5-Diaminopyrimidine nucleoside triphosphate | cytosol | 3.5.4.16 | 334390_._5_._peg_._1464 | -
2,5-Diaminopyrimidine nucleoside triphosphate mutase | 2,5-Diaminopyrimidine nucleoside triphosphate ⇌ 2,5-Diamino-6-(5'-triphosphoryl-3',4'-trihydroxy-2'-oxopentyl)- amino-4-oxopyrimidine | cytosol | 3.5.4.16 | 334390_._5_._peg_._1464 | -
2-Amino-4-hydroxy-6-(erythro-1,2,3-trihydroxypropyl) dihydropteridine triphosphate hydrolase | 2,5-Diamino-6-(5'-triphosphoryl-3',4'-trihydroxy-2'-oxopentyl)- amino-4-oxopyrimidine → H2O + 7,8-Dihydroneopterin 3'-triphosphate | cytosol | 3.5.4.16 | 334390_._5_._peg_._1464 | -
Tetrahydrofolate:L-glutamate gamma-ligase (ADP-forming) | ATP + L-Glutamate + Tetrahydrofolate → ADP + Phosphate + H+ + THF-L-glutamate | cytosol | 6.3.2.17 | (334390_._5_._peg_._1463 or 334390_._5_._peg_._542) and (334390_._5_._peg_._1463 or 334390_._5_._peg_._542) | -

Genes: 334390_._5_._peg_._1461, 334390_._5_._peg_._1223, 334390_._5_._peg_._1466, 334390_._5_._peg_._1464, 334390_._5_._peg_._1465, 334390_._5_._peg_._1463, 334390_._5_._peg_._542